De Novo Triacylglycerol Biosynthesis TG(10:0/i-21:0/i-15:0) (SMP0032343, PW033242)

Organism: Homo sapiens
Category: Metabolic

Reactions:
1. NADH + Dihydroxyacetone phosphate + Hydrogen Ion => NAD + Glycerol 3-phosphate; enzyme: Glycerol-3-phosphate dehydrogenase [NAD(+)], cytoplasmic (GPD1)
2. Decanoyl-CoA + Glycerol 3-phosphate => Coenzyme A + LPA(10:0/0:0); enzyme: Glycerol-3-phosphate acyltransferase 1, mitochondrial (GPAM)
3. Isoheneicosanoyl-CoA + LPA(10:0/0:0) => Coenzyme A + PA(10:0/i-21:0); enzyme: 1-acyl-sn-glycerol-3-phosphate acyltransferase alpha (AGPAT1)
4. Water + PA(10:0/i-21:0) => DG(10:0/i-21:0/0:0) + Phosphate; enzyme: Phosphatidate phosphatase LPIN1 (LPIN1)
5. Isopentadecanoyl-CoA + DG(10:0/i-21:0/0:0) => Coenzyme A + TG(10:0/i-21:0/i-15:0); enzyme: Diacylglycerol O-acyltransferase 1 (DGAT1)

Linked pathways:
Glycolysis via Dihydroxyacetone phosphate

Proteins:
Glycerol-3-phosphate acyltransferase 1, mitochondrial (GPAM, Q9HCL2); Glycerol-3-phosphate dehydrogenase [NAD(+)], cytoplasmic (GPD1, P21695); 1-acyl-sn-glycerol-3-phosphate acyltransferase alpha (AGPAT1, Q99943); Diacylglycerol O-acyltransferase 1 (DGAT1, O75907); Phosphatidate phosphatase LPIN1 (LPIN1, Q14693)

Metabolites:
Coenzyme A; DG(10:0/i-21:0/0:0); Decanoyl-CoA; Dihydroxyacetone phosphate; Glycerol 3-phosphate; Hydrogen Ion; Isoheneicosanoyl-CoA; Isopentadecanoyl-CoA; LPA(10:0/0:0); NAD; NADH; PA(10:0/i-21:0); Phosphate; TG(10:0/i-21:0/i-15:0); Water

Description:
A triglyceride (TG, triacylglycerol, TAG, or triacylglyceride) is an ester derived from glycerol and three fatty acids. Triglycerides are the main constituents of body fat in humans and other animals, as well as vegetable fat. They are also present in the blood to enable the bidirectional transference of adipose fat and blood glucose from the liver, and are a major component of human skin oils. (Wikipedia) De novo biosynthesis of triglycerides is also known as the phosphatidic acid pathway, and it is mainly associated with the liver and adipose tissue. All membrane-localized enzymes are coloured dark green in the image. First, dihydroxyacetone phosphate (or glycerone phosphate) from glycolysis is used by the cytosolic enzyme glycerol-3-phosphate dehydrogenase [NAD(+)] to synthesize sn-glycerol 3-phosphate. Second, the mitochondrial outer membrane enzyme glycerol-3-phosphate acyltransferase esterifies an acyl-group to the sn-1 position of sn-glycerol 3-phosphate to form 1-acyl-sn-glycerol 3-phosphate (lysophosphatidic acid or LPA). The next three steps are localized to the endoplasmic reticulum membrane. The enzyme 1-acyl-sn-glycerol-3-phosphate acyltransferase converts LPA into phosphatidic acid (1,2-diacyl-sn-glycerol 3-phosphate) by esterifying an acyl-group to the sn-2 position of the glycerol backbone. Next, magnesium-dependent phosphatidate phosphatase catalyzes the conversion of phosphatidic acid into diacylglycerol. Last, the enzyme diacylglycerol O-acyltransferase synthesizes triacylglycerol from diacylglycerol and a fatty acyl-CoA.

References:
PMID 18238778, PMID 21873652, PMID 16214399, PMID 8944226, PMID 24549054, PMID 7772607, PMID 14702039, PMID 17974005